CoA synthesis in Salmonella enterica subsp enterica serovar Enteritidis str CVM 69 4941
Subsystem of AGORA2 Salmonella enterica subsp enterica serovar Enteritidis str CVM 69 4941, a genome-scale metabolic model of Salmonella enterica subsp enterica serovar Enteritidis str CVM 69 4941, version 2.01. It holds 12 reactions and 11 genes.

reaction | equation | compartment | EC | gene rule | PMID
3-methyl-2-oxobutanoate hydroxymethyltransferase | 3-methyl-2-oxobutanoate + H2O + 5,10-Methylenetetrahydrofolate => 2-Dehydropantoate + 5,6,7,8-Tetrahydrofolate | cytosol | 2.1.2.11 | 930768.3.1243.peg | -
2-dehydropantoate 2-reductase | 2-Dehydropantoate + H+ + NADPH => NADP+ + (R)-Pantoate | cytosol | 1.1.1.169 | 930768.3.1567.peg or 930768.3.191.peg | -
pantothenate synthase | beta-alanine + ATP + (R)-Pantoate => AMP + H+ + (R)-Pantothenate + Diphosphate | cytosol | 6.3.2.1 | 930768.3.1244.peg | -
Pantothenate Kinase | ATP + (R)-Pantothenate => D-4-Phosphopantothenate + ADP + H+ | cytosol | 2.7.1.33 | 930768.3.1915_7.peg | -
Phosphopantothenate-Cysteine Ligase | D-4-Phosphopantothenate + ATP + L-cysteine => N-((R)-4-Phosphopantothenoyl)-L-cysteine + AMP + H+ + Diphosphate | cytosol | 6.3.2.-, 6.3.2.5 | SEEE4941_RS36100 | -
Phosphopantothenoylcysteine Decarboxylase | N-((R)-4-Phosphopantothenoyl)-L-cysteine + H+ => CO2 + Pantetheine 4-phosphate | cytosol | 4.1.1.36 | 930768.3.2557.peg | -
Phosphopantetheine Adenylyltransferase (Ec 2.7.7.3) | ATP + H+ + Pantetheine 4-phosphate => Dephospho-CoA + Diphosphate | cytosol | - | 930768.3.2552_15.peg | -
Dephospho Coenzyme A Kinase | ATP + Dephospho-CoA => ADP + CoA + H+ | cytosol | 2.7.1.24 | 930768.3.1292_12.peg | -
ATP:Pantothenate 4-Phosphotransferase | ATP + pantetheine <=> ADP + H+ + Pantetheine 4-phosphate | cytosol | 2.7.1.33 | 930768.3.1915_7.peg | -
(R)-4-Phosphopantothenate:L-Cysteine Ligase Ec:6.3.2.5 | D-4-Phosphopantothenate + CTP + L-cysteine => N-((R)-4-Phosphopantothenoyl)-L-cysteine + CMP + H+ + Diphosphate | cytosol | 6.3.2.5 | 930768.3.2557.peg | -
acyl-carrier protein synthase | apoprotein + CoA => acyl carrier protein + H+ + adenosine 3,5-bismonophosphate(4-) | cytosol | 2.7.8.7 | SEEE4941_RS25030 | -
[acyl-carrier-protein] phosphodiesterase | acyl carrier protein + H2O => apoprotein + H+ + Pantetheine 4-phosphate | cytosol | 3.1.4.14 | SEEE4941_RS31300 | -